One subsystem of AGORA2 Pseudomonas aeruginosa MPAO1 P1, a genome-scale metabolic model of Pseudomonas aeruginosa MPAO1 P1, version 2.01: 3 reactions and 11 genes.
Reactions are grouped by the subsystem they have in other AGORA2 strains.

- Glycodeoxycholic Acid + Water => deoxycholic acid + Glycine + proton in the periplasm. Glycodeoxycholate hydrolysis by bile salt hydrolase (EC 3.5.1.24), periplasmatic, no gene assigned.
- 3alpha,7alpha,12alpha,24-Tetrahydroxy-5beta-cholestanoyl-CoA + Nicotinamide adenine dinucleotide <=> 3alpha,7alpha,12alpha-trihydroxy-24-oxo-5beta-cholestan-26-oyl-CoA(4-) + proton + Nicotinamide adenine dinucleotide - reduced in the cytoplasm. rxn03289, encoded by WP_003113884.1 or O1O_RS53255 or WP_003114595.1 or O1O_RS40220 or WP_003102518.1 or O1O_RS51900 or O1O_RS46730 or WP_003114059.1 or O1O_RS42260 or WP_003100703.1 or O1O_RS47705.
- Water + Taurodeoxycholic acid => deoxycholic acid + Taurine in the periplasm. Taurodeoxycholate hydrolysis by bile salt hydrolase (EC 3.5.1.24), periplasmatic, no gene assigned.

Genes: WP_003113884.1, O1O_RS53255, WP_003114595.1, O1O_RS40220, WP_003102518.1, O1O_RS51900, O1O_RS46730, WP_003114059.1, O1O_RS42260, WP_003100703.1, O1O_RS47705

Subsystem: Bile acid metabolism